Lipopolysaccharide biosynthesis in Bradyrhizobium sp. Leaf396
Subsystem of Bradyrhizobium_sp__Leaf396_SEED_model (roschlec/phdproject), a genome-scale metabolic model of Bradyrhizobium sp. Leaf396. It holds 18 reactions and 12 genes.
The model file names no subsystems; reactions are grouped by the subsystem or pathway that their identifiers have in BiGG, VMH, KEGG or MetaCyc, so a group may be only a fragment of its pathway.

reaction | equation | compartment | EC | gene rule | PMID
rxn02331_c0: phosphoenolpyruvate D arabinose 5 phosphate C 1 carboxyvinyltransferase phosphate hydrolysing 2 carboxy 2 oxoethyl forming | H2O + Phosphoenolpyruvate + D-Arabinose5-phosphate => Phosphate + 3-Deoxy-D-manno-octulosonate8-phosphate | cytosol_0 | 2.5.1.55, 4.1.2.16 | fig|1736363.4.peg.6764 | -
rxn02404_c0: 3-Deoxy-D-manno-octulosonate-8-phosphate 8-phosphohydrolase | H2O + 3-Deoxy-D-manno-octulosonate8-phosphate => KDO + Phosphate | cytosol_0 | 3.1.3.45 | unknown gene | -
rxn02405_c0: CTP:3-deoxy-D-manno-octulosonate cytidylyltransferase | CTP + KDO => PPi + H+ + CMP-KDO | cytosol_0 | 2.7.7.38 | fig|1736363.4.peg.4738 or fig|1736363.4.peg.6726 | -
rxn03439_c0: CMP 3 deoxy D manno oct 2 ulosonate KDO lipid IVA 3 deoxy D manno oct 2 ulosonate transferase | CMP-KDO + KDO-lipid IV(A) <=> CMP + H+ + kdo2-lipid iva | cytosol_0 | 2.4.99.13 | fig|1736363.4.peg.4558 | -
rxn06865_c0: Endotoxin Synthesis (lauroyl transferase) | kdo2-lipid iva + Dodecanoyl-ACP => Lauroyl-KDO2-lipid IV(A) + ACP | cytosol_0 | 2.3.1.-, 2.3.1.241 | fig|1736363.4.peg.967 | -
rxn06848_c0: Endotoxin Synthesis (myristoyl transferase) | Lauroyl-KDO2-lipid IV(A) + Myristoyl-ACP => kdo2-lipid a + ACP | cytosol_0 | 2.3.1.- | unknown gene | -
rxn03182_c0: CMP 3 deoxy D manno oct 2 ulosonate lipid IVA 3 deoxy D manno oct 2 ulosonate transferase | CMP-KDO + Lipid IV(A) <=> CMP + H+ + KDO-lipid IV(A) | cytosol_0 | 2.4.99.12 | fig|1736363.4.peg.4558 | -
rxn06729_c0: 3 Hydroxytetradecanoly acyl carrier protein UDP N acetyl glucosamine 3 O 3 hydroxytetradecanoyltransferase | UDP-N-acetylglucosamine + H+ + HMA => UDP-3-O-(beta-hydroxymyristoyl)-N-acetylglucosamine + ACP | cytosol_0 | 2.3.1.129 | fig|1736363.4.peg.6733 | -
rxn03146_c0: UDP 3 O 3R 3 hydroxymyristoyl N acetylglucosamine amidohydrolase | H2O + UDP-3-O-(beta-hydroxymyristoyl)-N-acetylglucosamine <=> Acetate + UDP-3-O-(beta-hydroxymyristoyl)-D-glucosamine | cytosol_0 | 3.5.1.108 | fig|1736363.4.peg.2987 | -
rxn06723_c0: 3R 3 hydroxymyristoyl acyl carrier protein UDP 3 O 3R 3 hydroxymyristoyl alpha D glucosamine N acetyltransferase | UDP-3-O-(beta-hydroxymyristoyl)-D-glucosamine + HMA => UDP-2,3-bis(3-hydroxytetradecanoyl)glucosamine + ACP | cytosol_0 | 2.3.1.191 | fig|1736363.4.peg.6730 | -
rxn03159_c0: UDP 2 3 bis3 hydroxytetradecanoylglucosamine 2 3 bis 3 hydroxytetradecanoyl alpha D glucosaminyl 1 phosphate 2 3 bis3 hydroxytetradecanoyl glucosaminyltransferase | UDP-2,3-bis(3-hydroxytetradecanoyl)glucosamine + Lipid X <=> UDP + Lipid A disaccharide | cytosol_0 | 2.4.1.182 | fig|1736363.4.peg.413 or fig|1736363.4.peg.6735 | -
rxn03181_c0: ATP 2 3 2 3 tetrakis3 hydroxytetradecanoyl D glucosaminyl beta D 1 6 glucosaminyl alpha phosphate 4 O phosphotransferase | ATP + Lipid A disaccharide <=> ADP + H+ + Lipid IV(A) | cytosol_0 | 2.7.1.130 | fig|1736363.4.peg.4559 | -
rxn03130_c0: UDP 2 3 bis3R 3 hydroxymyristoyl alpha D glucosamine 2 3 bis3R 3 hydroxymyristoyl beta D glucosaminyl 1 phosphate phosphohydrolase | UDP-2,3-bis(3-hydroxytetradecanoyl)glucosamine + H2O => 2 H+ + Lipid X + UMP | cytosol_0 | 3.6.1.54 | unknown gene | -
rxn03917_c0: D glycero beta D manno heptose 7 phosphate aldose ketose isomerase | Sedoheptulose7-phosphate => D-Glycero-D-manno-heptose7-phosphate | cytosol_0 | 5.3.1.28 | unknown gene | -
rxn03918_c0: ATP D glycero beta D manno heptose 7 phosphate 1 phosphotransferase | ATP + D-Glycero-D-manno-heptose7-phosphate => H+ + ADP + D-Glycero-D-manno-heptose1-7-bisphosphate | cytosol_0 | 2.7.1.167 | unknown gene | -
rxn03919_c0: D glycero beta D manno heptose 1 7 bisphosphate 7 phosphohydrolase | D-Glycero-D-manno-heptose1-7-bisphosphate + H2O => D-Glycero-D-manno-heptose1-phosphate + Phosphate | cytosol_0 | 3.1.3.82 | unknown gene | -
rxn03916_c0: ATP D glycero beta D manno heptose 1 phosphate adenylyltransferase | D-Glycero-D-manno-heptose1-phosphate + ATP => PPi + ADP-D-glycero-D-manno-heptose | cytosol_0 | 2.7.7.70 | unknown gene | -
rxn03511_c0: ADP-D-glycero-D-manno-heptose 6-epimerase | ADP-D-glycero-D-manno-heptose <=> ADP-L-glycero-D-manno-heptose | cytosol_0 | 5.1.3.20 | fig|1736363.4.peg.4902 | -